One subsystem of Latilactobacillus_curvatus_ELA204092_testmultiplegenomes (TheMEMOLab/SalmonMicrobialGenomeAtlas_SMGA), a genome-scale metabolic model of Latilactobacillus curvatus: 7 reactions and 5 genes.
The model file names no subsystems; reactions are grouped by the subsystem or pathway that their identifiers have in BiGG, VMH, KEGG or MetaCyc, so a group may be only a fragment of its pathway.

reaction | equation | compartment | EC | gene rule | PMID
ATP NAD plus 2 phosphotransferase | ATP + NAD+ ⇌ ADP + H+ + NADP+ | cytosol | 2.7.1.23 | Latilactobacillus_curvatus_ELA204092__testmultiplegenomes.RAST.CDS.99 | -
ATP nicotinamide nucleotide adenylyltransferase | ATP + NMN → Diphosphate + NAD+ | cytosol | 2.7.7.1, 2.7.7.18 | Latilactobacillus_curvatus_ELA204092__testmultiplegenomes.RAST.CDS.148 | -
Nicotinamide amidohydrolase | H2O + Nicotinamide → Ammonium + Nicotinate | cytosol | 3.5.1.19, 3.5.1.4 | Latilactobacillus_curvatus_ELA204092__testmultiplegenomes.RAST.CDS.746 | -
Nicotinate D ribonucleotide diphosphate phosphoribosyltransferase | Diphosphate + Nicotinate D-ribonucleotide ⇌ 5-Phospho-alpha-D-ribose 1-diphosphate + Nicotinate | cytosol | 2.4.2.11 | Latilactobacillus_curvatus_ELA204092__testmultiplegenomes.RAST.CDS.1243 | -
nicotinic acid mononucleotide pyrophosphorylase | ATP + H2O + 5-Phospho-alpha-D-ribose 1-diphosphate + Nicotinate → ADP + Phosphate + H+ + Diphosphate + Nicotinate D-ribonucleotide | cytosol | 2.4.2.11, 6.3.4.21 | Latilactobacillus_curvatus_ELA204092__testmultiplegenomes.RAST.CDS.1243 | -
ATP nicotinamide nucleotide adenylyltransferase | ATP + Nicotinate D-ribonucleotide ⇌ Diphosphate + Deamino-NAD+ | cytosol | 2.7.7.1, 2.7.7.18 | Latilactobacillus_curvatus_ELA204092__testmultiplegenomes.RAST.CDS.148 | -
deamido NAD plus ammonia ligase AMP forming | ATP + Ammonium + Deamino-NAD+ → 2 H+ + Diphosphate + NAD+ + AMP | cytosol | 6.3.1.5, 6.3.5.1 | Latilactobacillus_curvatus_ELA204092__testmultiplegenomes.RAST.CDS.1244 | -

Subsystem: Nicotinate and nicotinamide metabolism